Cardiolipin Biosynthesis CL(20:3(11Z,14Z,17Z)/16:0/16:1(9Z)/22:5(4Z,7Z,10Z,13Z,16Z)) (SMP0681552)

Organism: Rattus norvegicus
Category: Metabolite Pathway / Metabolic
Propagated by homology from SMP02

Description
Cardiolipin (CL) is an important component of the inner mitochondrial membrane where it constitutes about 20% of the total lipid composition. It is essential for the optimal function of numerous enzymes that are involved in mitochondrial energy metabolism (Wikipedia). Cardiolipin biosynthesis occurs mainly in the mitochondria, but there also exists an alternative synthesis route for CDP-diacylglycerol that takes place in the endoplasmic reticulum. This second route may supplement this pathway. All membrane-localized enzymes are coloured dark green in the image. First, dihydroxyacetone phosphate (or glycerone phosphate) from glycolysis is used by the cytosolic enzyme glycerol-3-phosphate dehydrogenase [NAD(+)] to synthesize sn-glycerol 3-phosphate. Second, the mitochondrial outer membrane enzyme glycerol-3-phosphate acyltransferase esterifies an acyl-group to the sn-1 position of sn-glycerol 3-phosphate to form 1-acyl-sn-glycerol 3-phosphate (lysophosphatidic acid or LPA). Third, the enzyme 1-acyl-sn-glycerol-3-phosphate acyltransferase converts LPA into phosphatidic acid (PA or 1,2-diacyl-sn-glycerol 3-phosphate) by esterifying an acyl-group to the sn-2 position of the glycerol backbone. PA is then transferred to the inner mitochondrial membrane to continue cardiolipin synthesis. Fourth, magnesium-dependent phosphatidate cytidylyltransferase catalyzes the conversion of PA into CDP-diacylglycerol. Fifth, CDP-diacylglycerol--glycerol-3-phosphate 3-phosphatidyltransferase synthesizes phosphatidylglycerophosphate (PGP). Sixth, phosphatidylglycerophosphatase and protein-tyrosine phosphatase dephosphorylates PGP to form phosphatidylglycerol (PG). Last, cardiolipin synthase catalyzes the synthesis of cardiolipin by transferring a phosphatidyl group from a second CDP-diacylglycerol to PG. It requires a divalent metal cation cofactor.

References
PMID 15057822, PMID 22673903, PMID 15489334, PMID 15632090